Pathway: Methane metabolism - Acinetobacter baumannii TCDC-AB0715
KEGG pathway abd00680
Organism: Acinetobacter baumannii TCDC-AB0715 (Prokaryotes > Bacteria > other Gammaproteobacteria > Acinetobacter)
Genes are placed on KEGG's reference pathway by orthology. The organism may not use every step.
Class: Metabolism > Energy metabolism

Methane is metabolized principally by methanotrophs and methanogens in the global carbon cycle. Methanotrophs consume methane as the only source of carbon, while methanogens produce methane as a metabolic byproduct. Methylotrophs, which are microorganisms that can obtain energy for growth by oxidizing one-carbon compounds, such as methanol and methane, are situated between methanotrophs and methanogens. Methanogens can obtain energy for growth by converting a limited number of substrates to methane under anaerobic conditions. Three types of methanogenic pathways are known: CO2 to methane, methanol to methane, and acetate to methane. Methanogens use 2-mercaptoethanesulfonate (CoM; coenzyme M) as the terminal methyl carrier in methanogenesis and have four enzymes for CoM biosynthesis. Coenzyme B-Coenzyme M heterodisulfide reductase (Hdr), requiring for the final reaction steps of methanogenic pathway, is divided into two types: cytoplasmic HdrABC in most methanogens and membrane-bound HdrED in Methanosarcina species. In methanotrophs and methyltrophs methane is oxidized to form formaldehyde, which is at the diverging point for further oxidation to CO2 for energy source and assimilation for biosynthesis. There are three pathways that convert formaldehyde to C2 or C3 compounds: serine pathway, ribulose monophosphate pathway, and xylulose monophosphate pathway. The first two pathways are found in prokaryotes and the third is found in yeast. As a special case of methylotrophs, various amines can be used as carbon sources in trimethylamine metabolism.

## Serine biosynthesis, glycerate-3P => serine (module M00020, complete in this genome)
Step 1: 3-Phospho-D-glycerate => 3-Phosphonooxypyruvate. 3-Phospho-D-glycerate + NAD+ <=> 3-Phosphonooxypyruvate + NADH + H+ (R01513, EC 1.1.1.95). Catalysed by D-3-phosphoglycerate dehydrogenase / 2-oxoglutarate reductase: ABTW07_3565, ABTW07_2107.
Step 2: 3-Phosphonooxypyruvate => O-Phospho-L-serine. O-Phospho-L-serine + 2-Oxoglutarate <=> 3-Phosphonooxypyruvate + L-Glutamate (R04173, EC 2.6.1.52). Catalysed by phosphoserine aminotransferase: serC (ABTW07_3082).
Step 3: O-Phospho-L-serine => L-Serine. O-Phospho-L-serine + H2O <=> L-Serine + Orthophosphate (R00582, EC 3.1.3.3). Catalysed by phosphoserine phosphatase: ABTW07_3793; phosphoserine / homoserine phosphotransferase: thrH (ABTW07_3245).

## Formaldehyde assimilation, xylulose monophosphate pathway (module M00344, partly present)
Step 1: Formaldehyde => Glycerone. Reaction R01440. No gene is listed for this step.
Step 2: Glycerone => Glycerone phosphate. Reaction R01011. No gene is listed for this step.
Step 3: Glycerone phosphate <=> D-Fructose 1,6-bisphosphate. D-Fructose 1,6-bisphosphate <=> Glycerone phosphate + D-Glyceraldehyde 3-phosphate (R01068, EC 4.1.2.13). Catalysed by fructose-bisphosphate aldolase, class II: fba (ABTW07_1809).
Step 4: D-Fructose 1,6-bisphosphate => D-Fructose 6-phosphate. D-Fructose 1,6-bisphosphate + H2O <=> D-Fructose 6-phosphate + Orthophosphate (R00762, EC 3.1.3.11). Catalysed by fructose-1,6-bisphosphatase I: fbp (ABTW07_3011).

## Further reactions
  Glycine => L-Serine. 5,10-Methylenetetrahydrofolate + Glycine + H2O <=> Tetrahydrofolate + L-Serine (R00945, EC 2.1.2.1). Catalysed by glycine hydroxymethyltransferase: glyA (ABTW07_2698).
  2-Phospho-D-glycerate <=> Phosphoenolpyruvate. 2-Phospho-D-glycerate <=> Phosphoenolpyruvate + H2O (R00658, EC 4.2.1.11). Catalysed by enolase 1/2/3: eno (ABTW07_2219).
  Phosphoenolpyruvate => Oxaloacetate. Orthophosphate + Oxaloacetate <=> H2O + Phosphoenolpyruvate + CO2 (R00345, EC 4.1.1.31). Catalysed by phosphoenolpyruvate carboxylase: ppc (ABTW07_3854).
  Oxaloacetate => (S)-Malate. (S)-Malate + NAD+ <=> Oxaloacetate + NADH + H+ (R00342, EC 1.1.1.37). Catalysed by malate dehydrogenase: ABTW07_3437.
  Acetate <=> Acetyl phosphate. ATP + Acetate <=> ADP + Acetyl phosphate (R00315, EC 2.7.2.1). Catalysed by acetate kinase: ackA (ABTW07_0523).
  Acetyl phosphate <=> Acetyl-CoA. Acetyl-CoA + Orthophosphate <=> CoA + Acetyl phosphate (R00230, EC 2.3.1.8). Catalysed by phosphate acetyltransferase: ABTW07_0522.
  Acetate <=> Acetyl-CoA. ATP + Acetate + CoA <=> AMP + Diphosphate + Acetyl-CoA (R00235, EC 6.2.1.1). Catalysed by acetyl-CoA synthetase: ABTW07_2539, ABTW07_0131, acsA (ABTW07_3714).
  (2R)-3-Sulfolactate => 3-Sulfopyruvate. (2R)-3-Sulfolactate + NAD+ <=> 3-Sulfopyruvate + NADH + H+ (R07136, EC 1.1.1.37). Catalysed by malate dehydrogenase: ABTW07_3437.
  L-Serine => 5,10-Methylenetetrahydromethanopterin. L-Serine + 5,6,7,8-Tetrahydromethanopterin <=> 5,10-Methylenetetrahydromethanopterin + Glycine + H2O (R09099, EC 2.1.2.1). Catalysed by glycine hydroxymethyltransferase: glyA.
  2-Phospho-D-glycerate <=> 3-Phospho-D-glycerate (R01518, EC 5.4.2.12). Catalysed by 2,3-bisphosphoglycerate-independent phosphoglycerate mutase: gpmI (ABTW07_0285).
  Pyruvate => Phosphoenolpyruvate. ATP + Pyruvate + H2O <=> AMP + Phosphoenolpyruvate + Orthophosphate (R00199, EC 2.7.9.2). Catalysed by pyruvate, water dikinase: ABTW07_2558.
  S-(Hydroxymethyl)glutathione => S-Formylglutathione. S-(Hydroxymethyl)glutathione + NAD+ <=> S-Formylglutathione + NADH + H+ (R06983, EC 1.1.1.284). Catalysed by S-(hydroxymethyl)glutathione dehydrogenase / alcohol dehydrogenase: ABTW07_2021.
  S-Formylglutathione => Formate. S-Formylglutathione + H2O <=> Formate + Glutathione (R00527, EC 3.1.2.12). Catalysed by S-formylglutathione hydrolase: ABTW07_0679.

## Compounds on the reference map, across all species
CO2; Pyruvate; Acetyl-CoA; Acetate; Oxaloacetate; Glycine; Glyoxylate; Formate; L-Serine; Formaldehyde; Phosphoenolpyruvate; L-Tyrosine; D-Fructose 6-phosphate; Tetrahydrofolate; Glycerone phosphate; D-Glyceraldehyde 3-phosphate; Methanol; 5,10-Methylenetetrahydrofolate; (S)-Malate; Hydroxypyruvate; Glycerone; 3-Phospho-D-glycerate; D-Ribulose 5-phosphate; Methylamine; Acetyl phosphate; D-Xylulose 5-phosphate; CO; D-Glycerate; 2-Oxoadipate; D-Fructose 1,6-bisphosphate; Tyramine; Dimethylamine; Trimethylamine; Sulfoacetaldehyde; 2-Phospho-D-glycerate; Methanofuran; Coenzyme F420; Formylmethanofuran; O-Phospho-L-serine; S-Formylglutathione; N-Methyl-L-glutamate; Reduced coenzyme F420; Trimethylamine N-oxide; 5,6,7,8-Tetrahydromethanopterin; 5-Formyl-5,6,7,8-tetrahydromethanopterin; Methane; 3-Phosphonooxypyruvate; Coenzyme M; 2-(Methylthio)ethanesulfonate; 5,10-Methenyltetrahydromethanopterin; L-Malyl-CoA; 5,10-Methylenetetrahydromethanopterin; 5-Methyl-5,6,7,8-tetrahydromethanopterin; Coenzyme B; 5-Amino-6-(1-D-ribitylamino)uracil; Coenzyme M 7-mercaptoheptanoylthreonine-phosphate heterodisulfide; 3-Sulfopyruvate; D-arabino-Hex-3-ulose 6-phosphate; (2R)-O-Phospho-3-sulfolactate; (2R)-3-Sulfolactate; S-(Hydroxymethyl)glutathione; (R)-(Homo)2-citrate; 2-Oxopimelate; 2-Oxosuberate; 7-Oxoheptanoic acid; 7-Mercaptoheptanoic acid; 7-Mercaptoheptanoylthreonine; (-)-threo-Iso(homo)2-citrate; (R)-(Homo)3-citrate; (-)-threo-Iso(homo)3-citrate; 5-Methyl-H4SPT; Tetrahydrosarcinapterin; Coenzyme F420-3; Coenzyme F420-1; Coenzyme F420-0; 7,8-Didemethyl-8-hydroxy-5-deazariboflavin; (2S)-Lactyl-2-diphospho-5'-guanosine; (2S)-2-Phospholactate; cis-(Homo)2-aconitate; cis-(Homo)3-aconitate; gamma-Glutamyltyramine; (5-Formylfuran-3-yl)methyl phosphate; [5-(Aminomethyl)furan-3-yl]methyl phosphate; [5-(Aminomethyl)furan-3-yl]methyl diphosphate; (4-{4-[2-(gamma-L-Glutamylamino)ethyl]phenoxymethyl}furan-2-yl)methanamine; 5-Amino-5-(4-hydroxybenzyl)-6-(D-ribitylimino)-5,6-dihydrouracil; Dehydro coenzyme F420-0; Enolpyruvoyl-2-diphospho-5'-guanosine

## Modules complete in this genome
  Serine biosynthesis, glycerate-3P => serine (M00020)

## Related pathways
  Glycolysis / Gluconeogenesis; Pentose phosphate pathway; Glycine, serine and threonine metabolism; Lysine biosynthesis; Glyoxylate and dicarboxylate metabolism; Riboflavin metabolism; Folate biosynthesis; Nitrogen metabolism; Sulfur metabolism
